# Biosynthesis of nucleotide sugars - Fulmarus glacialis (Northern fulmar)
KEGG pathway fga01250
Organism: Fulmarus glacialis (Northern fulmar) (Eukaryotes > Animals > Birds > other Neoaves)
Projected from a reference pathway through KEGG orthologs, so not all of it need apply to this organism.
Class: Pathway map

CMP-Neu5Ac/Neu5Gc biosynthesis, animals, UDP-GlcNAc => CMP-Neu5Ac => CMP-Neu5Gc (module M00955, complete in this genome)
(1) UDP-N-acetyl-alpha-D-glucosamine => N-Acetyl-D-mannosamine. UDP-N-acetyl-alpha-D-glucosamine + H2O <=> N-Acetyl-D-mannosamine + UDP (R00414, EC 3.2.1.183). Catalysed by bifunctional UDP-N-acetylglucosamine 2-epimerase / N-acetylmannosamine kinase: GNE (104084273).
(2) N-Acetyl-D-mannosamine => N-Acetyl-D-mannosamine 6-phosphate. ATP + N-Acetyl-D-mannosamine <=> ADP + N-Acetyl-D-mannosamine 6-phosphate (R02705, EC 2.7.1.60). Catalysed by bifunctional UDP-N-acetylglucosamine 2-epimerase / N-acetylmannosamine kinase: GNE.
(3) N-Acetyl-D-mannosamine 6-phosphate => N-Acetylneuraminate 9-phosphate. N-Acetylneuraminate 9-phosphate + Orthophosphate <=> N-Acetyl-D-mannosamine 6-phosphate + Phosphoenolpyruvate + H2O (R04435, EC 2.5.1.56, 2.5.1.57). Catalysed by sialic acid synthase: NANS (104074239).
(4) N-Acetylneuraminate 9-phosphate => N-Acetylneuraminate. N-Acetylneuraminate 9-phosphate + H2O <=> N-Acetylneuraminate + Orthophosphate (R01805, EC 3.1.3.29). Catalysed by N-acylneuraminate-9-phosphatase: NANP (104079523).
(5) N-Acetylneuraminate <=> CMP-N-acetylneuraminate. CTP + N-Acetylneuraminate <=> Diphosphate + CMP-N-acetylneuraminate (R01117, EC 2.7.7.43). Catalysed by N-acylneuraminate/3-deoxy-D-glycero-D-galacto-nononate cytidylyltransferase: CMAS (104070353).
(6) CMP-N-acetylneuraminate <=> CMP-N-glycoloylneuraminate. Reaction R01115. No gene is listed for this step.

UDP-GlcNAc biosynthesis, eukaryotes, Fru-6P => UDP-GlcNAc (module M00892, complete in this genome)
(1) D-Fructose 6-phosphate => D-Glucosamine 6-phosphate. L-Glutamine + D-Fructose 6-phosphate <=> L-Glutamate + D-Glucosamine 6-phosphate (R00768, EC 2.6.1.16). Catalysed by glutamine---fructose-6-phosphate transaminase (isomerizing): GFPT2 (104070357), GFPT1 (104079325).
(2) D-Glucosamine 6-phosphate => N-Acetyl-D-glucosamine 6-phosphate. Acetyl-CoA + D-Glucosamine 6-phosphate <=> CoA + N-Acetyl-D-glucosamine 6-phosphate (R02058, EC 2.3.1.4). Catalysed by glucosamine-phosphate N-acetyltransferase: GNPNAT1 (104071193).
(3) N-Acetyl-D-glucosamine 6-phosphate <=> N-Acetyl-alpha-D-glucosamine 1-phosphate (R08193, EC 5.4.2.3). Catalysed by phosphoacetylglucosamine mutase: PGM3 (104069847).
(4) N-Acetyl-alpha-D-glucosamine 1-phosphate => UDP-N-acetyl-alpha-D-glucosamine. UTP + N-Acetyl-alpha-D-glucosamine 1-phosphate <=> Diphosphate + UDP-N-acetyl-alpha-D-glucosamine (R00416, EC 2.7.7.23). Catalysed by UDP-N-acetylglucosamine/UDP-N-acetylgalactosamine diphosphorylase: UAP1L1 (104070573), UAP1 (104082529).

UDP-Glc biosynthesis, Glc => UDP-Glc (module M00549, complete in this genome)
(1) alpha-D-Glucose => alpha-D-Glucose 6-phosphate. ATP + alpha-D-Glucose <=> ADP + alpha-D-Glucose 6-phosphate (R01786, EC 2.7.1.1). Catalysed by hexokinase: 104075276, HK1 (104076885), 104078584, HKDC1 (104083944).
(2) alpha-D-Glucose 6-phosphate => D-Glucose 1-phosphate. D-Glucose 1-phosphate <=> alpha-D-Glucose 6-phosphate (R00959, EC 5.4.2.2). Catalysed by phosphoglucomutase: PGM1 (104075397); phosphoglucomutase / phosphopentomutase: PGM2 (104080414).
(3) D-Glucose 1-phosphate => UDP-glucose. UTP + D-Glucose 1-phosphate <=> Diphosphate + UDP-glucose (R00289, EC 2.7.7.9). Catalysed by UTP--glucose-1-phosphate uridylyltransferase: UGP2 (104076530).

GDP-Man biosynthesis, Man => GDP-Man (module M01015, complete in this genome)
(1) D-Mannose => D-Mannose 6-phosphate. ATP + D-Mannose <=> ADP + D-Mannose 6-phosphate (R01326, EC 2.7.1.1). Catalysed by hexokinase: 104075276, HK1, 104078584, HKDC1.
(2) D-Mannose 6-phosphate <=> D-Mannose 1-phosphate (R01818, EC 5.4.2.8). Catalysed by phosphomannomutase: 104069956, 104075022.
(3) D-Mannose 1-phosphate => GDP-mannose. GTP + D-Mannose 1-phosphate <=> Diphosphate + GDP-mannose (R00885, EC 2.7.7.13). Catalysed by mannose-1-phosphate guanylyltransferase: GMPPA (104079257).

GDP-L-Fuc biosynthesis, GDP-Man => GDP-L-Fuc (module M01016, complete in this genome)
(1) GDP-mannose => GDP-4-dehydro-6-deoxy-D-mannose. GDP-mannose <=> GDP-4-dehydro-6-deoxy-D-mannose + H2O (R00888, EC 4.2.1.47). Catalysed by GDPmannose 4,6-dehydratase: GMDS (104079067).
(2) GDP-4-dehydro-6-deoxy-D-mannose => GDP-L-fucose. GDP-L-fucose + NADP+ <=> GDP-4-dehydro-6-deoxy-D-mannose + NADPH + H+ (R05692, EC 1.1.1.271). Catalysed by GDP-L-fucose synthase: GFUS (104077275).

UDP-Xyl/L-Ara biosynthesis, UDP-Glc => UDP-Xyl => UDP-L-Ala (module M00997, partly present)
(1) UDP-glucose => UDP-glucuronate. UDP-glucose + H2O + 2 NAD+ <=> UDP-glucuronate + 2 NADH + 2 H+ (R00286, EC 1.1.1.22). Catalysed by UDPglucose 6-dehydrogenase: UGDH (104075006).
(2) UDP-glucuronate => UDP-D-xylose. UDP-glucuronate <=> UDP-D-xylose + CO2 (R01384, EC 4.1.1.35). Catalysed by UDP-glucuronate decarboxylase: 104070294.
(3) UDP-D-xylose <=> UDP-L-arabinose. Reaction R01473. No gene is listed for this step.

Further reactions
  dTDP-glucose => dTDP-4-oxo-6-deoxy-D-glucose. dTDP-glucose <=> dTDP-4-oxo-6-deoxy-D-glucose + H2O (R06513, EC 4.2.1.46). Catalysed by dTDP-glucose 4,6-dehydratase: TGDS (104070266).
  N-Acetyl-alpha-D-galactosamine 1-phosphate => UDP-N-acetyl-D-galactosamine. UTP + N-Acetyl-alpha-D-galactosamine 1-phosphate <=> Diphosphate + UDP-N-acetyl-D-galactosamine (R10183, EC 2.7.7.83). Catalysed by UDP-N-acetylglucosamine/UDP-N-acetylgalactosamine diphosphorylase: UAP1L1, UAP1.
  D-Mannose 6-phosphate => 3-Deoxy-D-glycero-D-galacto-non-2-ulopyranosonate 9-phosphate. Phosphoenolpyruvate + D-Mannose 6-phosphate + H2O <=> 3-Deoxy-D-glycero-D-galacto-non-2-ulopyranosonate 9-phosphate + Orthophosphate (R11439, EC 2.5.1.132). Catalysed by sialic acid synthase: NANS.
  3-Deoxy-D-glycero-D-galacto-non-2-ulopyranosonate => CMP-3-deoxy-D-glycero-D-galacto-non-2-ulopyranosonate. CTP + 3-Deoxy-D-glycero-D-galacto-non-2-ulopyranosonate <=> Diphosphate + CMP-3-deoxy-D-glycero-D-galacto-non-2-ulopyranosonate (R11441, EC 2.7.7.92). Catalysed by N-acylneuraminate/3-deoxy-D-glycero-D-galacto-nononate cytidylyltransferase: CMAS.
  alpha-D-Galactose 1-phosphate => UDP-alpha-D-galactose. UDP-glucose + alpha-D-Galactose 1-phosphate <=> D-Glucose 1-phosphate + UDP-alpha-D-galactose (R00955, EC 2.7.7.12). Catalysed by UDPglucose--hexose-1-phosphate uridylyltransferase: GALT (104078559).
  UDP-glucose <=> UDP-alpha-D-galactose (R00291, EC 5.1.3.2). Catalysed by UDP-glucose 4-epimerase: GALE (104075271).
  L-Fucose 1-phosphate => GDP-L-fucose. GTP + L-Fucose 1-phosphate <=> Diphosphate + GDP-L-fucose (R01951, EC 2.7.7.30). Catalysed by fucose-1-phosphate guanylyltransferase: FPGT (104083254).
  alpha-D-Glucose 6-phosphate <=> D-Fructose 6-phosphate (R13199, EC 5.3.1.9). Catalysed by glucose-6-phosphate isomerase: GPI (104069832).
  D-Fructose => D-Fructose 6-phosphate. ATP + D-Fructose <=> ADP + D-Fructose 6-phosphate (R00760, EC 2.7.1.1). Catalysed by hexokinase: 104075276, HK1, 104078584, HKDC1.
  D-Glucosamine => D-Glucosamine 6-phosphate. ATP + D-Glucosamine <=> ADP + D-Glucosamine 6-phosphate (R01961, EC 2.7.1.1). Catalysed by hexokinase: 104075276, HK1, 104078584, HKDC1.
  N-Acetyl-D-galactosamine => N-Acetyl-alpha-D-galactosamine 1-phosphate. N-Acetyl-D-galactosamine + ATP <=> N-Acetyl-alpha-D-galactosamine 1-phosphate + ADP (R08967, EC 2.7.1.157). Catalysed by N-acetylgalactosamine kinase: GALK2 (104081851).

Modules complete in this genome
  UDP-Glc biosynthesis, Glc => UDP-Glc (M00549)
  UDP-GlcNAc biosynthesis, eukaryotes, Fru-6P => UDP-GlcNAc (M00892)
  CMP-Neu5Ac/Neu5Gc biosynthesis, animals, UDP-GlcNAc => CMP-Neu5Ac => CMP-Neu5Gc (M00955)
  GDP-L-Fuc biosynthesis, GDP-Man => GDP-L-Fuc (M01016)
  GDP-Man biosynthesis, Man => GDP-Man (M01015)
